Model Exported from COBRA Toolbox (arendma/COMMIT): Transport, flagella
Organism: Chlamydomonas reinhardtii
7 reactions and 5 genes.

- NADPH [cytosol] <=> NADPH [flagellum]. NADPH transport, flagella, no gene assigned.
- NADP+ [cytosol] <=> NADP+ [flagellum]. NADP transport, flagella, no gene assigned.
- Oxaloacetate [cytosol] <=> Oxaloacetate [flagellum]. oxaloacetate transport via diffusion, flagellum (EC 5.3.2.2), no gene assigned.
- beta-D-Fructose 1,6-bisphosphate [cytosol] <=> beta-D-Fructose 1,6-bisphosphate [flagellum]. fdp transport, flagellar, no gene assigned.
- H2O [cytosol] <=> H2O [flagellum]. H2O periplasm transport, encoded by Cre12.g549300.t1.2 or Cre17.g711250.t1.2.
- H+ [cytosol] + Phosphate [cytosol] <=> H+ [flagellum] + Phosphate [flagellum]. Phosphate transport, periplasm, encoded by Cre16.g686750.t1.2 or Cre16.g686850.t1.2 or Cre02.g075050.t1.2.
- Pyruvate [cytosol] <=> Pyruvate [flagellum]. pyruvate transport by free diffusion, flagellar, no gene assigned.

Genes: Cre12.g549300.t1.2, Cre17.g711250.t1.2, Cre16.g686750.t1.2, Cre16.g686850.t1.2, Cre02.g075050.t1.2